Alcanivorax-pacificus (paromita98/RECONSTRUCTION-OF-GENOME-SCALE-METABOLIC-MODEL): progesterone biosynthesis
Organism: Isoalcanivorax pacificus
18 reactions.

- NAD + DHA ⇌ H+ + NADH + Androstenedione in the cytosol. 3beta-Hydroxyandrost-5-en-17-one:NAD+ 3-oxidoreductase/delta5-delta-4 isomerase (EC 5.3.3.1), no gene assigned.
- NADP + DHA ⇌ H+ + NADPH + Androstenedione in the cytosol. 3beta-Hydroxyandrost-5-en-17-one:NADP+ 3-oxidoreductase (EC 5.3.3.1), no gene assigned.
- NAD + Pregnenolone ⇌ H+ + NADH + Progesterone in the cytosol. Pregnenolone:NAD+ 3-oxidoreductase (EC 5.3.3.1), no gene assigned.
- NADP + Pregnenolone ⇌ H+ + NADPH + Progesterone in the cytosol. Pregnenolone:NADP+ 3-oxidoreductase (EC 5.3.3.1), no gene assigned.
- H+ + NADH + Testosterone ⇌ NAD + Androstenediol in the cytosol. Testosterone delta5-delat4-isomerase (EC 5.3.3.1), no gene assigned.
- H+ + NADPH + Testosterone ⇌ NADP + Androstenediol in the cytosol. Testosterone delta5-delat4-isomerase (EC 5.3.3.1), no gene assigned.
- 3-Oxo-delta5-steroid ⇌ 3-Oxo-delta4-steroid in the cytosol. 3-Oxo-delta5-steroid delta5-delat4-isomerase (EC 5.3.3.1), no gene assigned.
- H+ + NADH + Cortisol ⇌ NAD + 11beta,17alpha,21-Trihydroxypregnenolone in the cytosol. Cortisol delta5-delat4-isomerase (EC 5.3.3.1), no gene assigned.
- H+ + NADPH + Cortisol ⇌ NADP + 11beta,17alpha,21-Trihydroxypregnenolone in the cytosol. Cortisol delta5-delat4-isomerase (EC 5.3.3.1), no gene assigned.
- NAD + 17alpha-Hydroxypregnenolone ⇌ H+ + NADH + 17alpha-Hydroxyprogesterone in the cytosol. 17alpha-Hydroxypregnenolone:NAD+ 3-oxidoreductase (EC 5.3.3.1), no gene assigned.
- NADP + 17alpha-Hydroxypregnenolone ⇌ H+ + NADPH + 17alpha-Hydroxyprogesterone in the cytosol. 17alpha-Hydroxypregnenolone:NADP+ 3-oxidoreductase (EC 5.3.3.1), no gene assigned.
- NAD + 21-Hydroxypregnenolone ⇌ H+ + NADH + DOC in the cytosol. 21-Hydroxypregnenolone:NAD+ 3-oxidoreductase (EC 5.3.3.1), no gene assigned.
- NADP + 21-Hydroxypregnenolone ⇌ H+ + NADPH + DOC in the cytosol. 21-Hydroxypregnenolone:NADP+ 3-oxidoreductase (EC 5.3.3.1), no gene assigned.
- H+ + NADH + 4-Androsten-16alpha-ol-3,17-dione ⇌ NAD + 16alpha-Hydroxydehydroepiandrosterone in the cytosol. 16alpha-Hydroxyandrost-4-ene-3,17-dione delta5-delat4-isomerase (EC 5.3.3.1), no gene assigned.
- H+ + NADPH + 4-Androsten-16alpha-ol-3,17-dione ⇌ NADP + 16alpha-Hydroxydehydroepiandrosterone in the cytosol. 16alpha-Hydroxyandrost-4-ene-3,17-dione delta5-delat4-isomerase (EC 5.3.3.1), no gene assigned.
- H+ + NADH + Cortodoxone ⇌ NAD + 17alpha,21-Dihydroxypregnenolone in the cytosol. 11-Deoxycortisol delta5-delat4-isomerase (EC 5.3.3.1), no gene assigned.
- H+ + NADPH + Cortodoxone ⇌ NADP + 17alpha,21-Dihydroxypregnenolone in the cytosol. 11-Deoxycortisol delta5-delat4-isomerase (EC 5.3.3.1), no gene assigned.
- Campesterol ⇌ Campest-4-en-3beta-ol in the cytosol. Delta5-3-ketosteroid isomerase (EC 5.3.3.1), no gene assigned.